D-Glutamine and D-glutamate metabolism in an organism or community that the file does not name
Subsystem of Lactobacillus_SEED_model (SizheQiu/MetaStLbCom), a genome-scale metabolic model of an organism or community that the file does not name. It holds 3 reactions and 1 gene.
The model file names no subsystems; reactions are grouped by the subsystem or pathway that their identifiers have in BiGG, VMH, KEGG or MetaCyc, so a group may be only a fragment of its pathway.

1. glutamate racemase, EC 5.1.1.3
   L-Glutamate <-> D-Glutamate  (cytosol_0)
   Genes: s1_NODE_1_length_413400_cov_11.140718_274

2. UDP-N-acetylmuramoyl-L-alanine:D-glutamate ligase(ADP-forming), EC 6.3.2.9
   UDP-N-acetylmuramoyl-L-alanine + D-Glutamate + ATP -> UDP-N-acetylmuramoyl-L-alanyl-D-glutamate + H+ + Phosphate + ADP  (cytosol_0)
   Genes: unknown gene

3. UDP-N-acetylmuramate:L-alanine ligase (ADP-forming), EC 6.3.2.8
   ATP + L-Alanine + UDP-MurNAc -> UDP-N-acetylmuramoyl-L-alanine + H+ + ADP + Phosphate  (cytosol_0)
   Genes: unknown gene